Primary bile acid biosynthesis in Cellulosimicrobium cellulans
Subsystem of 1710.44 (emmamglass/ProbioticsAndWomensHealth), a genome-scale metabolic model of Cellulosimicrobium cellulans. It holds 6 reactions and 3 genes.
The model file names no subsystems; reactions are grouped by the subsystem or pathway that their identifiers have in BiGG, VMH, KEGG or MetaCyc, so a group may be only a fragment of its pathway.
Identifiers like btp:D805_0402 are KEGG genes, often of other species, which seem to stand in for this genome's matching genes.

- Glycochenodeoxycholate + H2O <-> Chenodiol + Glycine in the cytosol. Glycochenodeoxycholate amidohydrolase (EC 3.5.1.24), encoded by btp:D805_0402.
- Glycocholate + H2O <-> Cholate + Glycine in the cytosol. Glycocholate amidohydrolase (EC 3.5.1.24), encoded by btp:D805_0402.
- Taurocholate + H2O <-> Taurine + Cholate in the cytosol. Taurocholate amidohydrolase (EC 3.5.1.24), encoded by btp:D805_0402.
- Taurochenodeoxycholate + H2O <-> Taurine + Chenodiol in the cytosol. chenodeoxycholoyltaurine amidohydrolase (EC 3.5.1.24, 3.5.1.74), encoded by btp:D805_0402.
- (25R)-3alpha,7alpha-Dihydroxy-5beta-cholestanoyl-CoA <-> (25S)-3alpha,7alpha-Dihydroxy-5beta-cholestanoyl-CoA in the cytosol. 3alpha,7alpha-dihydroxy-5beta-cholestanoyl-CoA 25-epimerase (EC 5.1.99.4), encoded by splu:LK06_028485 or psuu:Psuf_000870.
- (25R)-3alpha,7alpha,12alpha-Trihydroxy-5beta-cholestan-26-oyl-CoA <-> (25S)-3alpha,7alpha,12alpha-Trihydroxy-5beta-cholestan-26-oyl-CoA in the cytosol. 3alpha,7alpha,12alpha-trihydroxy-5beta-cholestan-26-oyl-CoA25-epimerase (EC 5.1.99.4), encoded by splu:LK06_028485 or psuu:Psuf_000870.